One subsystem of ecModel (Yeast-Species-GEMs, ec_yHMPu5000034710_Kluyveromyces_dobzhanskii_GEM), a genome-scale metabolic model of an organism that the file does not name: 45 reactions and 25 genes.

1. alanine glyoxylate aminotransferase, EC 2.6.1.44
   glyoxylate + L-alanine → L-glycine + pyruvate  (cytoplasm)
   Genes: A0A0A8LCD5_9SACH

2. adenylosuccinate lyase (AICAR) (No1)
   5'-phosphoribosyl-4-(N-succinocarboxamide)-5-aminoimidazole + 0.00015964 prot_A0A0A8LCU6 → AICAR + fumarate  (cytoplasm)
   Genes: A0A0A8LCU6_9SACH

3. argininosuccinate lyase (reversible), EC 4.3.2.1
   fumarate + L-arginine → (N(omega)-L-arginino)succinic acid  (cytoplasm)
   Genes: A0A0A8L0W7_9SACH or A0A0A8KYZ9_9SACH

4. argininosuccinate lyase, EC 4.3.2.1
   (N(omega)-L-arginino)succinic acid → fumarate + L-arginine  (cytoplasm)
   Genes: A0A0A8L0W7_9SACH or A0A0A8KYZ9_9SACH

5. adenylosuccinate lyase (reversible) (No1)
   AMP + fumarate + 0.00015964 prot_A0A0A8LCU6 → adenylo-succinate  (cytoplasm)
   Genes: A0A0A8LCU6_9SACH

6. adenylosuccinate lyase (No1)
   adenylo-succinate + 0.00015964 prot_A0A0A8LCU6 → AMP + fumarate  (cytoplasm)
   Genes: A0A0A8LCU6_9SACH

7. argininosuccinate synthase (reversible), EC 6.3.4.5
   (N(omega)-L-arginino)succinic acid + AMP + diphosphate + H+ → ATP + L-aspartate + L-citrulline  (cytoplasm)
   Genes: A0A0A8L1U7_9SACH

8. argininosuccinate synthase, EC 6.3.4.5
   ATP + L-aspartate + L-citrulline → (N(omega)-L-arginino)succinic acid + AMP + diphosphate + H+  (cytoplasm)
   Genes: A0A0A8L1U7_9SACH

9. asparagine synthase (glutamine-hydrolysing), EC 6.3.5.4
   ATP + H2O + L-aspartate + L-glutamine → AMP + diphosphate + H+ + L-asparagine + L-glutamate  (cytoplasm)
   Genes: A0A0A8L2M2_9SACH

10. L-asparaginase, EC 3.5.1.1
   H2O + L-asparagine → ammonium + L-aspartate  (cytoplasm)
   Genes: A0A0A8L479_9SACH

11. aspartate carbamoyltransferase, EC 2.1.3.2, 6.3.5.5
   carbamoyl phosphate + L-aspartate → H+ + N-carbamoyl-L-aspartate + phosphate  (cytoplasm)
   Genes: A0A0A8L6X2_9SACH or A0A0A8LBC3_9SACH

12. adenylosuccinate synthase (No1)
   GTP + IMP + L-aspartate + 5.0505e-05 prot_A0A0A8L772 → adenylo-succinate + GDP + 2 H+ + phosphate  (cytoplasm)
   Genes: A0A0A8L772_9SACH

13. aspartate transaminase (arm)
   2-oxoglutarate + L-aspartate → pmet_r_0216  (cytoplasm)
   Genes: A0A0A8LBA8_9SACH or A0A0A8LCR1_9SACH

14. aspartate transaminase (No1)
   pmet_r_0216 + 8.6266e-07 prot_A0A0A8LBA8 → L-glutamate + oxaloacetate  (cytoplasm)
   Genes: A0A0A8LBA8_9SACH

15. glutamate decarboxylase (No1)
   H+ + L-glutamate + 3.6075e-05 prot_A0A0A8L005 → CO2 + gamma-aminobutyrate  (cytoplasm)
   Genes: A0A0A8L005_9SACH

16. 4-aminobutyrate transaminase, EC 2.6.1.19
   2-oxoglutarate + gamma-aminobutyrate → L-glutamate + succinic semialdehyde  (cytoplasm)
   Genes: A0A0A8LDA0_9SACH

17. glutamate dehydrogenase (NAD) (No1)
   H2O + L-glutamate + NAD + 1.1574e-05 prot_A0A0A8L3M7 → 2-oxoglutarate + ammonium + H+ + NADH  (cytoplasm)
   Genes: A0A0A8L3M7_9SACH

18. glutamate dehydrogenase (NADP), EC 1.4.1.4
   2-oxoglutarate + ammonium + H+ + NADPH → H2O + L-glutamate + NADP(+)  (cytoplasm)
   Genes: A0A0A8LAK4_9SACH

19. glutamine synthetase (No1)
   ammonium + ATP + L-glutamate + 3.9124e-05 prot_A0A0A8L8C8 → ADP + H+ + L-glutamine + phosphate  (cytoplasm)
   Genes: A0A0A8L8C8_9SACH

20. carbamoyl-phosphate synthase (glutamine-hydrolysing), EC 2.1.3.2, 6.3.5.5
   2 ATP + bicarbonate + H2O + L-glutamine → 2 ADP + carbamoyl phosphate + 2 H+ + L-glutamate + phosphate  (cytoplasm)
   Genes: (A0A0A8L6X2_9SACH and A0A0A8LDP3_9SACH) or (A0A0A8LBC3_9SACH and A0A0A8LDP3_9SACH)

21. aspartate transaminase (reversible) (arm)
   L-glutamate + oxaloacetate → pmet_r_0216_REV  (cytoplasm)
   Genes: A0A0A8LBA8_9SACH or A0A0A8LCR1_9SACH

22. aspartate transaminase (reversible) (No1)
   4.8393e-07 prot_A0A0A8LBA8 + pmet_r_0216_REV → 2-oxoglutarate + L-aspartate  (cytoplasm)
   Genes: A0A0A8LBA8_9SACH

23. glutamate synthase (NADH2), EC 1.4.1.14
   2-oxoglutarate + H+ + L-glutamine + NADH → 2 L-glutamate + NAD  (cytoplasm)
   Genes: A0A0A8L7E4_9SACH

24. L-erythro-4-hydroxyglutamate:2-oxoglutarate aminotransferase, EC 2.6.1.1
   2-oxoglutarate + erythro-4-hydroxy-L-glutamic acid → 4-hydroxy-2-oxoglutarate + L-glutamate  (cytoplasm)
   Genes: A0A0A8LBA8_9SACH

25. aspartate transaminase (reversible) (No2)
   4.8393e-07 prot_A0A0A8LCR1 + pmet_r_0216_REV → 2-oxoglutarate + L-aspartate  (cytoplasm)
   Genes: A0A0A8LCR1_9SACH

26. glutamine-fructose-6-phosphate transaminase, EC 2.6.1.16
   D-fructose 6-phosphate + L-glutamine → alpha-D-glucosamine 6-phosphate + L-glutamate  (cytoplasm)
   Genes: A0A0A8LCV7_9SACH

27. phosphoribosylpyrophosphate amidotransferase (No1)
   H2O + L-glutamine + PRPP + 0.0023148 prot_A0A0A8L1F3 → 5-phosphoribosylamine + diphosphate + L-glutamate  (cytoplasm)
   Genes: A0A0A8L1F3_9SACH

28. succinate-semialdehyde dehydrogenase (NADP) (arm)
   H2O + NADP(+) + succinic semialdehyde → pmet_r_1023  (cytoplasm)
   Genes: A0A0A8LCI6_9SACH or A0A0A8L9S3_9SACH

29. succinate-semialdehyde dehydrogenase (NADP) (No1)
   pmet_r_1023 + 1.5783e-06 prot_A0A0A8LCI6 → 2 H+ + NADPH + succinate  (cytoplasm)
   Genes: A0A0A8LCI6_9SACH

30. succinate-semialdehyde dehydrogenase (NADP) (No2)
   pmet_r_1023 + 1.5783e-06 prot_A0A0A8L9S3 → 2 H+ + NADPH + succinate  (cytoplasm)
   Genes: A0A0A8L9S3_9SACH

31. aspartate transaminase (No2)
   pmet_r_0216 + 8.6266e-07 prot_A0A0A8LCR1 → L-glutamate + oxaloacetate  (cytoplasm)
   Genes: A0A0A8LCR1_9SACH

32. aspartate transaminase, EC 2.6.1.1
   2-oxoglutarate + L-aspartate → L-glutamate + oxaloacetate  (peroxisome)
   Genes: A0A0A8LBA8_9SACH

33. tyrosine transaminase, EC 2.6.1.1
   3-(4-hydroxyphenyl)pyruvate + L-glutamate → 2-oxoglutarate + L-tyrosine  (peroxisome)
   Genes: A0A0A8LBA8_9SACH

34. L-erythro-4-hydroxyglutamate:2-oxoglutarate aminotransferase, EC 2.6.1.1
   2-oxoglutarate + erythro-4-hydroxy-L-glutamic acid → 4-hydroxy-2-oxoglutarate + L-glutamate  (peroxisome)
   Genes: A0A0A8LBA8_9SACH

35. aspartate transaminase (reversible), EC 2.6.1.1
   L-glutamate + oxaloacetate → 2-oxoglutarate + L-aspartate  (peroxisome)
   Genes: A0A0A8LBA8_9SACH

36. L-alanine transaminase, EC 2.6.1.2
   2-oxoglutarate + L-alanine → L-glutamate + pyruvate  (mitochondrion)
   Genes: A0A0A8LB32_9SACH

37. L-alanine transaminase (reversible), EC 2.6.1.2
   L-glutamate + pyruvate → 2-oxoglutarate + L-alanine  (mitochondrion)
   Genes: A0A0A8LB32_9SACH

38. L-erythro-4-hydroxyglutamate:2-oxoglutarate aminotransferase (No1)
   2-oxoglutarate [mitochondrion] + erythro-4-hydroxy-L-glutamic acid [mitochondrion] + 8.6266e-07 prot_A0A0A8LCR1 [cytoplasm] → 4-hydroxy-2-oxoglutarate [mitochondrion] + L-glutamate [mitochondrion]
   Genes: A0A0A8LCR1_9SACH

39. aspartate transaminase (No1)
   L-glutamate [mitochondrion] + oxaloacetate [mitochondrion] + 4.8393e-07 prot_A0A0A8LCR1 [cytoplasm] → 2-oxoglutarate [mitochondrion] + L-aspartate [mitochondrion]
   Genes: A0A0A8LCR1_9SACH

40. 1-pyrroline-5-carboxylate dehydrogenase (reversible) (No1)
   H+ [mitochondrion] + L-glutamate [mitochondrion] + NADH [mitochondrion] + 0.00018519 prot_A0A0A8L4N4 [cytoplasm] → 1-pyrroline-5-carboxylate [mitochondrion] + 2 H2O [mitochondrion] + NAD [mitochondrion]
   Genes: A0A0A8L4N4_9SACH

41. 1-pyrroline-5-carboxylate dehydrogenase (No1)
   1-pyrroline-5-carboxylate [mitochondrion] + 2 H2O [mitochondrion] + NAD [mitochondrion] + 0.00018519 prot_A0A0A8L4N4 [cytoplasm] → H+ [mitochondrion] + L-glutamate [mitochondrion] + NADH [mitochondrion]
   Genes: A0A0A8L4N4_9SACH

42. L-1-pyrroline-3-hydroxy-5-carboxylate dehydrogenase (No1)
   1-pyrroline-3-hydroxy-5-carboxylic acid [mitochondrion] + 2 H2O [mitochondrion] + NAD [mitochondrion] + 0.00018519 prot_A0A0A8L4N4 [cytoplasm] → erythro-4-hydroxy-L-glutamic acid [mitochondrion] + H+ [mitochondrion] + NADH [mitochondrion]
   Genes: A0A0A8L4N4_9SACH

43. L-1-pyrroline-3-hydroxy-5-carboxylate dehydrogenase (reversible) (No1)
   erythro-4-hydroxy-L-glutamic acid [mitochondrion] + H+ [mitochondrion] + NADH [mitochondrion] + 0.00018519 prot_A0A0A8L4N4 [cytoplasm] → 1-pyrroline-3-hydroxy-5-carboxylic acid [mitochondrion] + 2 H2O [mitochondrion] + NAD [mitochondrion]
   Genes: A0A0A8L4N4_9SACH

44. L-4-hydroxyglutamate semialdehyde dehydrogenase (reversible) (No1)
   erythro-4-hydroxy-L-glutamic acid [mitochondrion] + 2 H+ [mitochondrion] + NADH [mitochondrion] + 0.00018519 prot_A0A0A8L4N4 [cytoplasm] → H2O [mitochondrion] + L-4-hydroxyglutamic semialdehyde [mitochondrion] + NAD [mitochondrion]
   Genes: A0A0A8L4N4_9SACH

45. L-4-hydroxyglutamate semialdehyde dehydrogenase (No1)
   H2O [mitochondrion] + L-4-hydroxyglutamic semialdehyde [mitochondrion] + NAD [mitochondrion] + 0.00018519 prot_A0A0A8L4N4 [cytoplasm] → erythro-4-hydroxy-L-glutamic acid [mitochondrion] + 2 H+ [mitochondrion] + NADH [mitochondrion]
   Genes: A0A0A8L4N4_9SACH

Genes: A0A0A8LDA0_9SACH, A0A0A8LCD5_9SACH, A0A0A8L0W7_9SACH, A0A0A8KYZ9_9SACH, A0A0A8L1U7_9SACH, A0A0A8L2M2_9SACH, A0A0A8L6X2_9SACH, A0A0A8LBC3_9SACH, A0A0A8LBA8_9SACH, A0A0A8LDP3_9SACH, A0A0A8LAK4_9SACH, A0A0A8L7E4_9SACH, A0A0A8LCV7_9SACH, A0A0A8LB32_9SACH, A0A0A8L479_9SACH, A0A0A8L4N4_9SACH, A0A0A8LCU6_9SACH, A0A0A8L772_9SACH, A0A0A8LCR1_9SACH, A0A0A8L005_9SACH, A0A0A8L3M7_9SACH, A0A0A8L8C8_9SACH, A0A0A8L1F3_9SACH, A0A0A8LCI6_9SACH, A0A0A8L9S3_9SACH

Subsystem: Alanine, aspartate and glutamate metabolism